AGORA 1.03 Listeria monocytogenes J0161, FSL R2-499: Transport, extracellular (part 1 of 2)
Organism: Listeria monocytogenes J0161, FSL R2-499
147 reactions and 165 genes.

reaction | equation | compartment | EC | gene rule | PMID
12DGR180ti: 1,2 diacylglycerol transport (extracellular to cytoplasm, n-C18:0) | 1,2-Diacyl-sn-glycerol (dioctadecanoyl, n-C18:0) [extracellular space] -> 1,2-Diacyl-sn-glycerol (dioctadecanoyl, n-C18:0) [cytosol] | several | - | - | -
12PPDt: S-Propane-1,2-diol facilitated transport | (S)-propane-1,2-diol [extracellular space] <-> (S)-propane-1,2-diol [cytosol] | several | - | - | -
ACALDt: Acetaldehyde Reversible Transport | acetaldehyde [extracellular space] <-> acetaldehyde [cytosol] | several | - | - | -
ACGApts: N-Acetyl-D-glucosamine transport via PEP:Pyr PTS | N-acetyl-D-glucosamine [extracellular space] + Phosphoenolpyruvate [cytosol] -> N-acetyl-D-glucosamine 6-phosphate(2-) [cytosol] + pyruvate [cytosol] | several | - | 393130.11.peg.1056 | -
ACTNdiff: R acetoin diffusion | (R)-Acetoin [extracellular space] <-> (R)-Acetoin [cytosol] | several | - | - | -
ACt2r: Acetate Reversible Transport via Proton Symport | acetate [extracellular space] + proton [extracellular space] <-> acetate [cytosol] + proton [cytosol] | several | - | - | -
ADOCBLabc: Adenosylcobalamin transport via ABC system | Adenosylcobalamin [extracellular space] + ATP [cytosol] + Water [cytosol] -> Adenosylcobalamin [cytosol] + ADP [cytosol] + proton [cytosol] + hydrogenphosphate [cytosol] | several | - | 393130.11.peg.1128 | -
ALAASPabc: L-alanyl-L-aspartate transport via ABC system | L-alanyl-L-aspartate [extracellular space] + ATP [cytosol] + Water [cytosol] -> ADP [cytosol] + L-alanyl-L-aspartate [cytosol] + proton [cytosol] + hydrogenphosphate [cytosol] | several | - | 393130.11.peg.2247 or (393130.11.peg.161 or 393130.11.peg.2633 or 393130.11.peg.2095 or 393130.11.peg.148 or 393130.11.peg.2250) or 393130.11.peg.2246 or (393130.11.peg.150 or 393130.11.peg.2248 or 393130.11.peg.286) | -
ALAGLNabc: L-alanyl-L-glutamine transport via ABC system | L-alanyl-L-glutamine [extracellular space] + ATP [cytosol] + Water [cytosol] -> ADP [cytosol] + L-alanyl-L-glutamine [cytosol] + proton [cytosol] + hydrogenphosphate [cytosol] | several | - | 393130.11.peg.2247 or (393130.11.peg.161 or 393130.11.peg.2633 or 393130.11.peg.2095 or 393130.11.peg.148 or 393130.11.peg.2250) or 393130.11.peg.2246 or (393130.11.peg.150 or 393130.11.peg.2248 or 393130.11.peg.286) | -
ALAGLUabc: L-alanyl-L-glutamate transport via ABC system | L-alanyl-L-glutamate [extracellular space] + ATP [cytosol] + Water [cytosol] -> ADP [cytosol] + L-alanyl-L-glutamate [cytosol] + proton [cytosol] + hydrogenphosphate [cytosol] | several | - | 393130.11.peg.2247 or (393130.11.peg.161 or 393130.11.peg.2633 or 393130.11.peg.2095 or 393130.11.peg.148 or 393130.11.peg.2250) or 393130.11.peg.2246 or (393130.11.peg.150 or 393130.11.peg.2248 or 393130.11.peg.286) | -
ALAGLYabc: L-alanylglycine transport via ABC system | L-alanylglycine [extracellular space] + ATP [cytosol] + Water [cytosol] -> ADP [cytosol] + L-alanylglycine [cytosol] + proton [cytosol] + hydrogenphosphate [cytosol] | several | - | 393130.11.peg.2247 or (393130.11.peg.161 or 393130.11.peg.2633 or 393130.11.peg.2095 or 393130.11.peg.148 or 393130.11.peg.2250) or 393130.11.peg.2246 or (393130.11.peg.150 or 393130.11.peg.2248 or 393130.11.peg.286) | -
ALAHISabc: L-alanyl-L-histidine transport via ABC system | L-alanyl-L-histidine [extracellular space] + ATP [cytosol] + Water [cytosol] -> ADP [cytosol] + L-alanyl-L-histidine [cytosol] + proton [cytosol] + hydrogenphosphate [cytosol] | several | - | 393130.11.peg.2247 or (393130.11.peg.161 or 393130.11.peg.2633 or 393130.11.peg.2095 or 393130.11.peg.148 or 393130.11.peg.2250) or 393130.11.peg.2246 or (393130.11.peg.150 or 393130.11.peg.2248 or 393130.11.peg.286) | -
ALALEUabc: L-alanyl-L-leucine transport via ABC system | L-alanyl-L-leucine [extracellular space] + ATP [cytosol] + Water [cytosol] -> ADP [cytosol] + L-alanyl-L-leucine [cytosol] + proton [cytosol] + hydrogenphosphate [cytosol] | several | - | 393130.11.peg.2247 or (393130.11.peg.161 or 393130.11.peg.2633 or 393130.11.peg.2095 or 393130.11.peg.148 or 393130.11.peg.2250) or 393130.11.peg.2246 or (393130.11.peg.150 or 393130.11.peg.2248 or 393130.11.peg.286) | -
ALATHRabc: L-alanyl-L-threonine transport via ABC system | L-alanyl-L-threonine [extracellular space] + ATP [cytosol] + Water [cytosol] -> ADP [cytosol] + L-alanyl-L-threonine [cytosol] + proton [cytosol] + hydrogenphosphate [cytosol] | several | - | 393130.11.peg.2247 or (393130.11.peg.161 or 393130.11.peg.2633 or 393130.11.peg.2095 or 393130.11.peg.148 or 393130.11.peg.2250) or 393130.11.peg.2246 or (393130.11.peg.150 or 393130.11.peg.2248 or 393130.11.peg.286) | -
ALAt2r: L-Alanine Reversible Transport via Proton Symport | L-alanine [extracellular space] + proton [extracellular space] <-> L-alanine [cytosol] + proton [cytosol] | several | - | - | -
ALLTNt2r: Allatoin transport in via proton symport | Allantoin [extracellular space] + proton [extracellular space] <-> Allantoin [cytosol] + proton [cytosol] | several | - | 393130.11.peg.491 | -
ARBTpts: arbutin transport via PEP:Pyr PTS | Arbutin [extracellular space] + Phosphoenolpyruvate [cytosol] -> Arbutin 6-phosphate [cytosol] + pyruvate [cytosol] | several | - | (393130.11.peg.2918 or 393130.11.peg.1088 or 393130.11.peg.2906 or 393130.11.peg.2815 or 393130.11.peg.28) and 393130.11.peg.1056 and (393130.11.peg.2918 or 393130.11.peg.1088 or 393130.11.peg.2906 or 393130.11.peg.28) and (393130.11.peg.2918 or 393130.11.peg.1088 or 393130.11.peg.2906 or 393130.11.peg.28) | -
ARBabc: L-arabinose transport via ABC system | L-arabinose [extracellular space] + ATP [cytosol] + Water [cytosol] -> ADP [cytosol] + L-arabinose [cytosol] + proton [cytosol] + hydrogenphosphate [cytosol] | several | 3.6.3.17 | 393130.11.peg.296 or (393130.11.peg.2058 and (393130.11.peg.2057 or 393130.11.peg.909) and (393130.11.peg.2059 or 393130.11.peg.910)) | -
ARGt2r: L-arganine reversible transport via proton symport | L-argininium(1+) [extracellular space] + proton [extracellular space] <-> L-argininium(1+) [cytosol] + proton [cytosol] | several | - | - | -
ARSENBabc: arsenobetaine transport in via ABC system | Arsenobetaine [extracellular space] + ATP [cytosol] + Water [cytosol] -> ADP [cytosol] + Arsenobetaine [cytosol] + proton [cytosol] + hydrogenphosphate [cytosol] | several | - | (393130.11.peg.1069 or 393130.11.peg.1467) and (393130.11.peg.1067 or 393130.11.peg.1466) and (393130.11.peg.1068 or 393130.11.peg.1467) | -
ARSENBt2: arsenobetaine transport in via proton symport | Arsenobetaine [extracellular space] + proton [extracellular space] <-> Arsenobetaine [cytosol] + proton [cytosol] | several | - | 393130.11.peg.2142 | -
ASNt2r: L-asparagine reversible transport via proton symport | L-asparagine [extracellular space] + proton [extracellular space] <-> L-asparagine [cytosol] + proton [cytosol] | several | - | - | -
ASO3t: arsenite transport via diffusion | arsenite [extracellular space] <-> arsenite [cytosol] | several | - | 393130.11.peg.1345 | -
ASO4t: Arsenate transport via permease | arsenate [extracellular space] <-> arsenate [cytosol] | several | - | 393130.11.peg.1345 | -
ASPt2r: L-aspartate reversible transport via proton symport | L-aspartate(1-) [extracellular space] + proton [extracellular space] <-> L-aspartate(1-) [cytosol] + proton [cytosol] | several | - | - | -
BTNabc: Biotin transport via ABC system | ATP [cytosol] + Biotin [extracellular space] + Water [cytosol] -> ADP [cytosol] + Biotin [cytosol] + proton [cytosol] + hydrogenphosphate [cytosol] | several | - | 393130.11.peg.641 | -
BUTt2: Butyrate transport via proton symport | butyrate [extracellular space] + proton [extracellular space] -> butyrate [cytosol] + proton [cytosol] | several | - | - | -
CAt4i: Calcium transport via proton antiport, irreversible | calcium(2+) [extracellular space] + proton [cytosol] -> calcium(2+) [cytosol] + proton [extracellular space] | several | - | - | -
CBL1abc: Cob(1)alamin transport via ABC system | ATP [cytosol] + Cob(I)alamin [extracellular space] + Water [cytosol] -> ADP [cytosol] + Cob(I)alamin [cytosol] + proton [cytosol] + hydrogenphosphate [cytosol] | several | 3.6.3.33 | 393130.11.peg.1128 | -
CBL2abc: Cob(II)alamin transport via ABC system | ATP [cytosol] + Cob(II)alamin [extracellular space] + Water [cytosol] -> ADP [cytosol] + Cob(II)alamin [cytosol] + proton [cytosol] + hydrogenphosphate [cytosol] | several | - | 393130.11.peg.1128 | -
CD2abc1: cadmium transport out via ABC system | ATP [cytosol] + Cadmium [cytosol] + Water [cytosol] -> ADP [cytosol] + Cadmium [extracellular space] + proton [cytosol] + hydrogenphosphate [cytosol] | several | 3.6.3.3, 3.6.3.46 | 393130.11.peg.686 or 393130.11.peg.1900 | -
CD2t6r: cadmium transport out via antiport, reversible | Cadmium [cytosol] + proton [extracellular space] + potassium [extracellular space] <-> Cadmium [extracellular space] + proton [cytosol] + potassium [cytosol] | several | - | 393130.11.peg.2639 | -
Kt1r: potassium transport via uniport reversible (facilitated diffusion) | potassium [extracellular space] <-> potassium [cytosol] | several | - | 393130.11.peg.1066 | -
Kt3: potassium proton antiporter irreversible | proton [extracellular space] + potassium [cytosol] -> proton [cytosol] + potassium [extracellular space] | several | - | 393130.11.peg.1046 or 393130.11.peg.1076 | -
HKt: H+/K+ Gastric/Non-Gastric P-ATPase And ABC ATPase | ATP [cytosol] + Water [cytosol] + potassium [extracellular space] -> ADP [cytosol] + proton [extracellular space] + potassium [cytosol] + hydrogenphosphate [cytosol] | several | 3.6.3.10, 3.6.3.12 | 393130.11.peg.2812 or 393130.11.peg.2810 or 393130.11.peg.2811 | -
ZN2t4: Zinc transport out via antiport | proton [extracellular space] + potassium [extracellular space] + Zinc [cytosol] <-> proton [cytosol] + potassium [cytosol] + Zinc [extracellular space] | several | - | 393130.11.peg.2639 | -
ZNabc: zinc transport via ABC system | ATP [cytosol] + Water [cytosol] + Zinc [extracellular space] -> ADP [cytosol] + proton [cytosol] + hydrogenphosphate [cytosol] + Zinc [cytosol] | several | 3.6.3.5 | (393130.11.peg.163 or 393130.11.peg.1492) and (393130.11.peg.162 or 393130.11.peg.1716) and (393130.11.peg.164 or 393130.11.peg.1491) | -
CELBpts: cellobiose transport via PEPPyr PTS | cellobiose [extracellular space] + Phosphoenolpyruvate [cytosol] -> 6-Phospho-beta-D-glucosyl-(1,4)-D-glucose [cytosol] + pyruvate [cytosol] | several | - | (393130.11.peg.1151 or 393130.11.peg.318 or 393130.11.peg.966 or 393130.11.peg.1765 or 393130.11.peg.413 or 393130.11.peg.359 or 393130.11.peg.2813 or 393130.11.peg.2896) or ((393130.11.peg.967 or 393130.11.peg.953 or 393130.11.peg.358 or 393130.11.peg.42 or 393130.11.peg.2897 or 393130.11.peg.2814 or 393130.11.peg.317 or 393130.11.peg.2840 or 393130.11.peg.412 or 393130.11.peg.2914) and (393130.11.peg.320 or 393130.11.peg.316 or 393130.11.peg.968 or 393130.11.peg.2899 or 393130.11.peg.1764 or 393130.11.peg.2815 or 393130.11.peg.2911 or 393130.11.peg.360)) | -
CGLYabc: L-cysteinylglycine transport via ABC system | ATP [cytosol] + L-cysteinylglycine [extracellular space] + Water [cytosol] -> ADP [cytosol] + L-cysteinylglycine [cytosol] + proton [cytosol] + hydrogenphosphate [cytosol] | several | - | 393130.11.peg.2247 or (393130.11.peg.161 or 393130.11.peg.2633 or 393130.11.peg.2095 or 393130.11.peg.148 or 393130.11.peg.2250) or 393130.11.peg.2246 or (393130.11.peg.150 or 393130.11.peg.2248 or 393130.11.peg.286) | -
CHLabc: choline transport via ABC system | ATP [cytosol] + Choline [extracellular space] + Water [cytosol] -> ADP [cytosol] + Choline [cytosol] + proton [cytosol] + hydrogenphosphate [cytosol] | several | - | 393130.11.peg.1472 and 393130.11.peg.1473 and 393130.11.peg.1470 and 393130.11.peg.1471 | -
CHOLabc: Choline ABC transport | ATP [cytosol] + Choline sulfate [extracellular space] + Water [cytosol] -> ADP [cytosol] + Choline sulfate [cytosol] + proton [cytosol] + hydrogenphosphate [cytosol] | several | - | 393130.11.peg.1472 and 393130.11.peg.1473 and 393130.11.peg.1470 and 393130.11.peg.1471 | -
CO2t: CO2 Transporter via Diffusion | carbon dioxide [extracellular space] <-> carbon dioxide [cytosol] | several | - | - | -
COBALTt5: cobalt transport in/out via permease (no H+) | Co2+ [cytosol] <-> Co2+ [extracellular space] | several | - | 393130.11.peg.1119 or 393130.11.peg.694 or 393130.11.peg.602 | -
CRNabc: L-carnitine transport via ABC system | ATP [cytosol] + L-Carnitine [extracellular space] + Water [cytosol] -> ADP [cytosol] + L-Carnitine [cytosol] + proton [cytosol] + hydrogenphosphate [cytosol] | several | - | 393130.11.peg.1472 and 393130.11.peg.1473 and 393130.11.peg.1470 and 393130.11.peg.1471 | -
CSNt2: cytosine transport in via proton symport | cytosine [extracellular space] + proton [extracellular space] -> cytosine [cytosol] + proton [cytosol] | several | - | 393130.11.peg.491 | -
CTBTabc: Crotono-betaine ABC transport | ATP [cytosol] + crotonobetaine [extracellular space] + Water [cytosol] -> ADP [cytosol] + crotonobetaine [cytosol] + proton [cytosol] + hydrogenphosphate [cytosol] | several | - | (393130.11.peg.1069 or 393130.11.peg.1467) and (393130.11.peg.1067 or 393130.11.peg.1466) and (393130.11.peg.1068 or 393130.11.peg.1467) | -
CYSt2r: L-cysteine reversible transport via proton symport | L-cysteine [extracellular space] + proton [extracellular space] <-> L-cysteine [cytosol] + proton [cytosol] | several | - | - | -
DALAt2r: D-Alanine Transport via Proton Symport | D-alanine [extracellular space] + proton [extracellular space] <-> D-alanine [cytosol] + proton [cytosol] | several | - | (393130.11.peg.835) or 393130.11.peg.835 | -
DDCAt: Fatty acid (dodecanoate) transport via facilitated irreversible diffusion | laurate [extracellular space] <-> laurate [cytosol] | several | - | - | -
DEXTRINabc: Dextrin uptake via ABC transporter | ATP [cytosol] + Dextrin [extracellular space] + Water [cytosol] -> ADP [cytosol] + Dextrin [cytosol] + proton [cytosol] + hydrogenphosphate [cytosol] | several | - | - | -
DSERt2r: d_Serine transport via proton symport | proton [extracellular space] + D-serine [extracellular space] <-> proton [cytosol] + D-serine [cytosol] | several | - | 393130.11.peg.835 | -
ETHAt2: Ethanolamine transport in via proton symport | etha [extracellular space] + proton [extracellular space] -> Ethanolamine [cytosol] + proton [cytosol] | several | - | 393130.11.peg.1227 | -
ETOHt: Ethanol Reversible Transport | ethanol [extracellular space] <-> ethanol [cytosol] | several | - | - | -
FE2abc: iron (II) transport via ABC system | ATP [cytosol] + Fe2+ [extracellular space] + Water [cytosol] -> ADP [cytosol] + Fe2+ [cytosol] + proton [cytosol] + hydrogenphosphate [cytosol] | several | - | 393130.11.peg.2157 | -
FE3abc: iron (III) transport via ABC system | ATP [cytosol] + Fe3+ [extracellular space] + Water [cytosol] -> ADP [cytosol] + Fe3+ [cytosol] + proton [cytosol] + hydrogenphosphate [cytosol] | several | 3.6.3.30 | - | -
FE3t4: iron III transport | Fe3+ [extracellular space] -> Fe3+ [cytosol] | several | - | 393130.11.peg.406 and 393130.11.peg.405 | -
FORt2r: formate transport in via proton symport | Formate [extracellular space] + proton [extracellular space] <-> Formate [cytosol] + proton [cytosol] | several | - | - | -
FRUpts: D-fructose transport via PEP:Pyr PTS | D-Fructose [extracellular space] + Phosphoenolpyruvate [cytosol] -> D-Fructose 1-phosphate [cytosol] + pyruvate [cytosol] | several | - | 393130.11.peg.1056 and (393130.11.peg.2395 or 393130.11.peg.675) and (393130.11.peg.2189 or 393130.11.peg.676 or 393130.11.peg.2864 or 393130.11.peg.2395 or 393130.11.peg.465) and (393130.11.peg.395 or 393130.11.peg.464 or 393130.11.peg.2395 or 393130.11.peg.674 or 393130.11.peg.2190) | -
GALTpts: Galactitol transport via PEP:Pyr PTS | galactitol [extracellular space] + Phosphoenolpyruvate [cytosol] -> Galactitol 1-phosphate [cytosol] + pyruvate [cytosol] | several | - | (393130.11.peg.2795 or 393130.11.peg.2146 or 393130.11.peg.544) and 393130.11.peg.1056 and (393130.11.peg.543 or 393130.11.peg.2147 or 393130.11.peg.2796) and (393130.11.peg.2148 or 393130.11.peg.539 or 393130.11.peg.2797) | -
GAMpts: D-glucosamine transport via PEP:Pyr PTS | D-Glucosamine [extracellular space] + Phosphoenolpyruvate [cytosol] -> D-Glucosamine 6-phosphate [cytosol] + pyruvate [cytosol] | several | - | 393130.11.peg.1056 | -
GBBTNabc: gbbtn[c] ABC transport | ATP [cytosol] + gamma-butyrobetaine [extracellular space] + Water [cytosol] -> ADP [cytosol] + gamma-butyrobetaine [cytosol] + proton [cytosol] + hydrogenphosphate [cytosol] | several | - | (393130.11.peg.1069 or 393130.11.peg.1467) and (393130.11.peg.1067 or 393130.11.peg.1466) and (393130.11.peg.1068 or 393130.11.peg.1467) | -
GCALDt: Glycoaldehydye reversible transport | glycolaldehyde [extracellular space] <-> glycolaldehyde [cytosol] | several | - | - | -
GLCabc: D-glucose transport via ABC system | ATP [cytosol] + D-glucose [extracellular space] + Water [cytosol] -> ADP [cytosol] + D-glucose [cytosol] + proton [cytosol] + hydrogenphosphate [cytosol] | several | 3.6.3.17 | 393130.11.peg.296 or (393130.11.peg.2058 and (393130.11.peg.2057 or 393130.11.peg.909) and (393130.11.peg.2059 or 393130.11.peg.910)) | -
GLCpts: D-glucose transport via PEP:Pyr PTS | D-glucose [extracellular space] + Phosphoenolpyruvate [cytosol] -> D-Glucose 6-phosphate [cytosol] + pyruvate [cytosol] | several | - | (393130.11.peg.1056 and 393130.11.peg.1070) or (393130.11.peg.1070) | -
GLNt2r: L-glutamine reversible transport via proton symport | L-glutamine [extracellular space] + proton [extracellular space] <-> L-glutamine [cytosol] + proton [cytosol] | several | - | - | -
GLUABUTt7: 4-aminobutyrate/glutamate antiport | 4-Aminobutanoate [cytosol] + L-glutamate(1-) [extracellular space] <-> 4-Aminobutanoate [extracellular space] + L-glutamate(1-) [cytosol] | several | - | 393130.11.peg.2423 | -
GLYASNabc: Glycyl-L-asparagine transport via ABC system | ATP [cytosol] + Glycyl-L-asparagine [extracellular space] + Water [cytosol] -> ADP [cytosol] + Glycyl-L-asparagine [cytosol] + proton [cytosol] + hydrogenphosphate [cytosol] | several | - | 393130.11.peg.2247 or (393130.11.peg.161 or 393130.11.peg.2633 or 393130.11.peg.2095 or 393130.11.peg.148 or 393130.11.peg.2250) or 393130.11.peg.2246 or (393130.11.peg.150 or 393130.11.peg.2248 or 393130.11.peg.286) | -
GLYASPabc: Glycyl-L-aspartate transport via ABC system | ATP [cytosol] + Glycyl-L-aspartate [extracellular space] + Water [cytosol] -> ADP [cytosol] + Glycyl-L-aspartate [cytosol] + proton [cytosol] + hydrogenphosphate [cytosol] | several | - | 393130.11.peg.2247 or (393130.11.peg.161 or 393130.11.peg.2633 or 393130.11.peg.2095 or 393130.11.peg.148 or 393130.11.peg.2250) or 393130.11.peg.2246 or (393130.11.peg.150 or 393130.11.peg.2248 or 393130.11.peg.286) | -
GLYBabc: Glycine betaine transport via ABC system | ATP [cytosol] + glycine betaine [extracellular space] + Water [cytosol] -> ADP [cytosol] + glycine betaine [cytosol] + proton [cytosol] + hydrogenphosphate [cytosol] | several | - | ((393130.11.peg.1069 or 393130.11.peg.1467) and (393130.11.peg.1067 or 393130.11.peg.1466) and (393130.11.peg.1068 or 393130.11.peg.1467)) or (393130.11.peg.1067 or 393130.11.peg.1466) | -
GLYBt2r: Glycine betaine transport via proton symport, reversible | glycine betaine [extracellular space] + proton [extracellular space] <-> glycine betaine [cytosol] + proton [cytosol] | several | - | 393130.11.peg.2142 | -
GLYCYSabc: Gly-Cys ABC transporter | ATP [cytosol] + Gly-Cys [extracellular space] + Water [cytosol] -> ADP [cytosol] + Gly-Cys [cytosol] + proton [cytosol] + hydrogenphosphate [cytosol] | several | - | 393130.11.peg.2247 or (393130.11.peg.161 or 393130.11.peg.2633 or 393130.11.peg.2095 or 393130.11.peg.148 or 393130.11.peg.2250) or 393130.11.peg.2246 or (393130.11.peg.150 or 393130.11.peg.2248 or 393130.11.peg.286) | -